Model Exported from COBRA Toolbox (hongzhonglu/yeast_GEM_multi_omics_analysis): Transport [c, g]
Organism: Saccharomyces cerevisiae S288C
11 reactions.

- GDP (s_0740) <=> GDP (s_0739) in the cytoplasm. GDP transport, no gene assigned.
- H+ (s_0794) <=> H+ (s_0797) in the cytoplasm. H+ diffusion, no gene assigned.
- H2O (s_0803) <=> H2O (s_0806) in the cytoplasm. water diffusion, no gene assigned.
- ceramide backbone (s_3721) => ceramide backbone (s_3722) in the cytoplasm. ceramide transport, no gene assigned. pseudo-reaction part of the SLIMEr formalism (PR #112); units in mg/gDWh
- inositol phosphomannosylinositol phosphoceramide backbone (s_0859) => inositol phosphomannosylinositol phosphoceramide backbone (s_3723) in the cytoplasm. inositol phosphomannosylinositol phosphoceramide transport, no gene assigned. pseudo-reaction part of the SLIMEr formalism (PR #112); units in mg/gDWh
- inositol-P-ceramide backbone (s_0892) => inositol-P-ceramide backbone (s_3724) in the cytoplasm. inositol-P-ceramide transport, no gene assigned. pseudo-reaction part of the SLIMEr formalism (PR #112); units in mg/gDWh
- mannosylinositol phosphorylceramide backbone (s_1114) => mannosylinositol phosphorylceramide backbone (s_3725) in the cytoplasm. mannosylinositol phosphorylceramide transport, no gene assigned. pseudo-reaction part of the SLIMEr formalism (PR #112); units in mg/gDWh
- phosphate (s_1322) <=> phosphate (s_1325) in the cytoplasm. phosphate transport, no gene assigned.
- UDP (s_1538) <=> UDP (s_1539) in the cytoplasm. UDP transport, no gene assigned. added after Gapfilling (PR #185); unknown transporter
- UMP (s_1545) <=> UMP (s_1546) in the cytoplasm. UMP transport, no gene assigned.
- UDP-N-acetyl-alpha-D-glucosamine (s_1544) <=> UDP-N-acetyl-alpha-D-glucosamine (s_4025) in the cytoplasm. UDP-N-acetyl-alpha-D-glucosamine transport, no gene assigned.